# RNA degradation - Brucella suis bv. 2 Bs364CITA
KEGG pathway bsuc03018
Organism: Brucella suis bv. 2 Bs364CITA (Prokaryotes > Bacteria > Alphaproteobacteria > Brucella)
Derived from the reference map by orthology, which does not show that the pathway is active here.
Class: Genetic Information Processing > Folding, sorting and degradation

The correct processing, quality control and turnover of cellular RNA molecules are critical to many aspects in the expression of genetic information. In eukaryotes, two major pathways of mRNA decay exist and both pathways are initiated by poly(A) shortening of the mRNA. In the 5' to 3' pathway, this is followed by decapping which then permits the 5' to 3' exonucleolytic degradation of transcripts. In the 3' to 5' pathway, the exosome, a large multisubunit complex, plays a key role. The exosome exists in archaeal cells, too. In bacteria, endoribonuclease E, a key enzyme involved in RNA decay and processing, organizes a protein complex called degradosome. RNase E or R interacts with the phosphate-dependent exoribonuclease polynucleotide phosphorylase, DEAD-box helicases, and additional factors in the RNA-degrading complex.

Genes
BSSP2_II1278: Adenosine (5')-pentaphospho-(5'')-adenosine pyrophosphohydrolase [K08311; EC 3.6.1.-]
BSSP2_I0928: Cytoplasmic axial filament protein CafA and Ribonuclease G [K08300; EC 3.1.26.12]
eno (BSSP2_I1152): Enolase [K01689; EC 4.2.1.11]
pnp (BSSP2_I1972): Polyribonucleotide nucleotidyltransferase [K00962; EC 2.7.7.8]
BSSP2_I1070: ATP-dependent RNA helicase RhlE [K11927; EC 5.6.2.7]
BSSP2_II0570: 3'-to-5' exoribonuclease RNase R [K12573; EC 3.1.13.1]
ydbR (BSSP2_I0122): ATP-dependent RNA helicase, DEAD/DEAH box family [K05592; EC 5.6.2.7]
rho (BSSP2_I1867): Transcription termination factor Rho [K03628]
BSSP2_I0829: Metallo-beta-lactamase family protein, RNA-specific [K12574; EC 3.1.-.-]
dnaK (BSSP2_I1929): Chaperone protein DnaK [K04043]
groL (BSSP2_II0160): Heat shock protein 60 family chaperone GroEL [K04077; EC 5.6.1.7]
BSSP2_I1130: RNA-binding protein Hfq [K03666]
ppk (BSSP2_I0758): Polyphosphate kinase [K00937; EC 2.7.4.1]
BSSP2_I0316: Polyphosphate kinase 2 (PPK2) [K22468; EC 2.7.4.34]
BSSP2_I1577: tRNA nucleotidyltransferase [K00970; EC 2.7.7.19]
